Path2Models BMID000000141304: Fatty acid degradation
Organism: Escherichia coli (strain K12 / DH10B)
34 reactions and 16 genes.
The model assigns no subsystems; reactions are grouped by the KEGG pathway of their KEGG reaction, so a group may be only a fragment of its pathway. Arrows are two-way because the pipeline did not curate directions.

reaction | equation | compartment | EC | gene rule | PMID
Palmitoyl-CoA:oxygen 2-oxidoreductase | H(+) + palmitoyl-CoA + FAD <-> H(+) + FADH2 + (E)-hexadec-2-enoyl-CoA | intracellular | 1.3.3.6, 1.3.8.7, 1.3.8.8, 1.3.8.9, 1.3.99.-, 1.3.99.13, 1.3.99.3 | ECDH10B_0203 | -
(S)-3-Hydroxyhexadecanoyl-CoA hydro-lyase | H2O + (E)-hexadec-2-enoyl-CoA <-> (S)-3-hydroxypalmitoyl-CoA | intracellular | 4.2.1.17, 4.2.1.74 | ECDH10B_1518 or ECDH10B_2504 or ECDH10B_4035 | -
(S)-3-Hydroxyhexadecanoyl-CoA:NAD+ oxidoreductase | H(+) + NADH(2-) + 3-oxopalmitoyl-CoA(4-) <-> NAD(+) + (S)-3-hydroxypalmitoyl-CoA | intracellular | 1.1.1.211, 1.1.1.35 | ECDH10B_2504 or ECDH10B_4035 | -
(S)-3-Hydroxybutanoyl-CoA:NAD+ oxidoreductase | H(+) + NADH(2-) + acetoacetyl-CoA(4-) <-> (S)-3-hydroxybutanoyl-CoA(4-) + NAD(+) | intracellular | 1.1.1.157, 1.1.1.211, 1.1.1.35 | ECDH10B_2504 or ECDH10B_4035 or ECDH10B_1520 | -
(S)-3-Hydroxybutanoyl-CoA hydro-lyase | H2O + crotonoyl-CoA(4-) <-> (S)-3-hydroxybutanoyl-CoA(4-) | intracellular | 4.2.1.-, 4.2.1.116, 4.2.1.17, 4.2.1.55 | ECDH10B_1518 or ECDH10B_2504 or ECDH10B_4035 | -
(S)-3-Hydroxybutanoyl-CoA 3-epimerase | (R)-3-hydroxybutanoyl-CoA(4-) <-> (S)-3-hydroxybutanoyl-CoA(4-) | intracellular | 5.1.2.3 | ECDH10B_2504 or ECDH10B_4035 | -
(S)-hydroxyhexanoyl-CoA:NAD+ oxidoreductase | H(+) + NADH(2-) + 3-oxohexanoyl-CoA <-> (S)-3-hydroxyhexanoyl-CoA + NAD(+) | intracellular | 1.1.1.211, 1.1.1.35 | ECDH10B_2504 or ECDH10B_4035 | -
(S)-Hydroxyhexanoyl-CoA hydro-lyase | H2O + trans-hex-2-enoyl-CoA <-> (S)-3-hydroxyhexanoyl-CoA | intracellular | 4.2.1.-, 4.2.1.17, 4.2.1.74 | ECDH10B_1518 or ECDH10B_2504 or ECDH10B_4035 | -
(S)-hydroxyoctanoyl-CoA:NAD+ oxidoreductase | H(+) + NADH(2-) + 3-oxooctanoyl-CoA <-> (S)-3-hydroxyoctanoyl-CoA + NAD(+) | intracellular | 1.1.1.211, 1.1.1.35 | ECDH10B_2504 or ECDH10B_4035 | -
(S)-Hydroxyoctanoyl-CoA hydro-lyase | H2O + trans-oct-2-enoyl-CoA <-> (S)-3-hydroxyoctanoyl-CoA | intracellular | 4.2.1.17, 4.2.1.74 | ECDH10B_1518 or ECDH10B_2504 or ECDH10B_4035 | -
(S)-hydroxydecanoyl-CoA:NAD+ oxidoreductase | H(+) + NADH(2-) + 3-oxodecanoyl-CoA <-> (S)-3-hydroxydecanoyl-CoA + NAD(+) | intracellular | 1.1.1.211, 1.1.1.35 | ECDH10B_2504 or ECDH10B_4035 | -
(S)-Hydroxydecanoyl-CoA hydro-lyase | H2O + trans-dec-2-enoyl-CoA <-> (S)-3-hydroxydecanoyl-CoA | intracellular | 4.2.1.17, 4.2.1.74 | ECDH10B_1518 or ECDH10B_2504 or ECDH10B_4035 | -
(S)-3-hydroxydodecanoyl-CoA:NAD+ oxidoreductase | H(+) + NADH(2-) + 3-oxolauroyl-CoA <-> (S)-3-hydroxylauroyl-CoA + NAD(+) | intracellular | 1.1.1.211, 1.1.1.35 | ECDH10B_2504 or ECDH10B_4035 | -
(S)-3-Hydroxydodecanoyl-CoA hydro-lyase | H2O + trans-dodec-2-enoyl-CoA(4-) <-> (S)-3-hydroxylauroyl-CoA | intracellular | 4.2.1.17, 4.2.1.74 | ECDH10B_1518 or ECDH10B_2504 or ECDH10B_4035 | -
primary_alcohol:NAD+ oxidoreductase | H(+) + NADH(2-) + aldehyde <-> NAD(+) + a primary alcohol | intracellular | 1.1.1.1, 1.1.1.71 | ECDH10B_0311 or ECDH10B_1302 or ECDH10B_1609 or ECDH10B_3770 | -
(S)-3-Hydroxytetradecanoyl-CoA:NAD+ oxidoreductase | H(+) + NADH(2-) + 3-oxotetradecanoyl-CoA <-> (S)-3-hydroxytetradecanoyl-CoA + NAD(+) | intracellular | 1.1.1.211, 1.1.1.35 | ECDH10B_2504 or ECDH10B_4035 | -
(S)-3-Hydroxytetradecanoyl-CoA hydro-lyase | H2O + trans-tetradec-2-enoyl-CoA <-> (S)-3-hydroxytetradecanoyl-CoA | intracellular | 4.2.1.17, 4.2.1.74 | ECDH10B_1518 or ECDH10B_2504 or ECDH10B_4035 | -
rubredoxin:NAD+ oxidoreductase | H(+) + 2 a reduced rubredoxin + NAD(+) <-> NADH(2-) + 2 an oxidized rubredoxin | intracellular | 1.18.1.1, 1.18.1.3, 1.18.1.4 | ECDH10B_2709 | -
Decanoyl-CoA:(acceptor) 2,3-oxidoreductase | H(+) + FADH2 + trans-dec-2-enoyl-CoA <-> H(+) + decanoyl-CoA + FAD | intracellular | 1.3.3.6, 1.3.8.7, 1.3.8.8, 1.3.99.-, 1.3.99.13, 1.3.99.3 | ECDH10B_0203 | -
Decanoyl-CoA:acetyl-CoA C-acyltransferase | CoA + 3-oxolauroyl-CoA <-> acetyl-CoA(4-) + decanoyl-CoA | intracellular | 2.3.1.155, 2.3.1.16, 2.3.1.9 | ECDH10B_2505 or ECDH10B_4034 | -
butanoyl-CoA:acetyl-CoA C-butanoyltransferase | CoA + 3-oxohexanoyl-CoA <-> acetyl-CoA(4-) + butanoyl-CoA | intracellular | 2.3.1.155, 2.3.1.16, 2.3.1.9 | ECDH10B_2382 or ECDH10B_3016 or ECDH10B_2505 or ECDH10B_4034 | -
Hexanoyl-CoA:acetyl-CoA C-acyltransferase | CoA + 3-oxooctanoyl-CoA <-> acetyl-CoA(4-) + hexanoyl-CoA | intracellular | 2.3.1.155, 2.3.1.16, 2.3.1.9 | ECDH10B_2505 or ECDH10B_4034 | -
Octanoyl-CoA:acetyl-CoA C-acyltransferase | CoA + 3-oxodecanoyl-CoA <-> acetyl-CoA(4-) + octanoyl-CoA(4-) | intracellular | 2.3.1.155, 2.3.1.16, 2.3.1.9 | ECDH10B_2505 or ECDH10B_4034 | -
Lauroyl-CoA:acetyl-CoA C-acyltransferase | CoA + 3-oxotetradecanoyl-CoA <-> acetyl-CoA(4-) + lauroyl-CoA(4-) | intracellular | 2.3.1.155, 2.3.1.16, 2.3.1.9 | ECDH10B_2505 or ECDH10B_4034 | -
myristoyl-CoA:acetylCoA C-myristoyltransferase | CoA + 3-oxopalmitoyl-CoA(4-) <-> acetyl-CoA(4-) + myristoyl-CoA(4-) | intracellular | 2.3.1.155, 2.3.1.16, 2.3.1.9 | ECDH10B_2505 or ECDH10B_4034 | -
Acetyl-CoA:acetyl-CoA C-acetyltransferase | CoA + acetoacetyl-CoA(4-) <-> 2 acetyl-CoA(4-) | intracellular | 2.3.1.16, 2.3.1.9 | ECDH10B_2382 or ECDH10B_3016 | -
Tetradecanoyl-CoA:(acceptor) 2,3-oxidoreductase | H(+) + myristoyl-CoA(4-) + FAD <-> H(+) + FADH2 + trans-tetradec-2-enoyl-CoA | intracellular | 1.3.3.6, 1.3.8.7, 1.3.8.8, 1.3.8.9, 1.3.99.-, 1.3.99.13, 1.3.99.3 | ECDH10B_0203 | -
Lauroyl-CoA:(acceptor) 2,3-oxidoreductase | H(+) + lauroyl-CoA(4-) + FAD <-> H(+) + FADH2 + trans-dodec-2-enoyl-CoA(4-) | intracellular | 1.3.3.6, 1.3.8.7, 1.3.8.8, 1.3.99.-, 1.3.99.13, 1.3.99.3 | ECDH10B_0203 | -
Octanoyl-CoA:oxygen 2-oxidoreductase | H(+) + octanoyl-CoA(4-) + FAD <-> H(+) + FADH2 + trans-oct-2-enoyl-CoA | intracellular | 1.3.3.6, 1.3.8.7, 1.3.8.8, 1.3.99.-, 1.3.99.13, 1.3.99.3 | ECDH10B_0203 | -
Hexanoyl-CoA:(acceptor) 2,3-oxidoreductase | H(+) + FADH2 + trans-hex-2-enoyl-CoA <-> H(+) + hexanoyl-CoA + FAD | intracellular | 1.3.3.6, 1.3.8.1, 1.3.8.7, 1.3.8.8, 1.3.99.-, 1.3.99.13, 1.3.99.2, 1.3.99.3 | ECDH10B_0203 | -
Butanoyl-CoA:oxygen 2-oxidoreductase | H(+) + crotonoyl-CoA(4-) + FADH2 <-> H(+) + butanoyl-CoA + FAD | intracellular | 1.3.3.6, 1.3.8.1, 1.3.8.7, 1.3.99.-, 1.3.99.2, 1.3.99.3 | ECDH10B_0203 | -
Long-chain-fatty-acid:[acyl-carrier-protein] ligase (AMP-forming) | ATP + oleate + holo-[acyl-carrier protein] <-> diphosphate(3-) + AMP + acyl-[acyl-carrier protein] | intracellular | 6.2.1.20 | ECDH10B_3006 | -
Palmitate:CoA ligase (AMP-forming) | diphosphate(3-) + AMP + palmitoyl-CoA <-> palmitate + CoA + ATP | intracellular | 6.2.1.12, 6.2.1.3 | ECDH10B_1943 | -
cis,cis-3,6-Dodecadienoyl-CoA delta3-cis-delta2-trans-isomerase | trans,cis-Lauro-2,6-dienoyl-CoA <-> cis,cis-3,6-Dodecadienoyl-CoA | intracellular | 5.3.3.8 | ECDH10B_2504 or ECDH10B_4035 | -

Genes: ECDH10B_0203, ECDH10B_2504, ECDH10B_4035, ECDH10B_1520, ECDH10B_1518, ECDH10B_3006, ECDH10B_2382, ECDH10B_3016, ECDH10B_2505, ECDH10B_4034, ECDH10B_0311, ECDH10B_1302, ECDH10B_1609, ECDH10B_3770, ECDH10B_1943, ECDH10B_2709